Homo sapiens (matthiaskoenig/cy3sbml): Expanded Phospholipid metabolism
Organism: Homo sapiens
18 reactions.
The model file names no subsystems; reactions are grouped by the subsystem or pathway that their identifiers have in BiGG, VMH, KEGG or MetaCyc, so a group may be only a fragment of its pathway.

- dag hs 16 0 16 - 0 + M CDPcholine - => H+ + CMP + pchol hs 16 0 16 - 0 in the cytosol. CEPTC 16 0 16 - 0, no gene assigned.
- H2O + pchol hs 16 0 16 - 0 => H+ + Hexadecanoate (n-C16:0) + lysophosphatidylcholine (homo sapiens, C16:0) cytosol in the cytosol. PLA2 2 16 0 16 - 0, no gene assigned.
- H2O + lysophosphatidylcholine (homo sapiens, C16:0) cytosol => H+ + Hexadecanoate (n-C16:0) + sn-Glycero-3-phosphocholine in the cytosol. LPASE 16 - 0, no gene assigned.
- diacylglycerol (homo sapiens, C16:0, C18:1) cytosol + M CDPcholine - => phosphatidylcholine (homo sapiens, C16:0, C18:1) cytosol + H+ + CMP in the cytosol. CEPTC 16 0 18 - 1, no gene assigned.
- H2O + phosphatidylcholine (homo sapiens, C16:0, C18:1) cytosol => H+ + lysophosphatidylcholine (homo sapiens, C16:0) cytosol + octadecenoate (n-C18:1) in the cytosol. PLA2 2 16 0 18 - 1, no gene assigned.
- dag hs 16 0 18 - 2 + M CDPcholine - => H+ + CMP + pchol hs 16 0 18 - 2 in the cytosol. CEPTC 16 0 18 - 2, no gene assigned.
- H2O + pchol hs 16 0 18 - 2 => H+ + lysophosphatidylcholine (homo sapiens, C16:0) cytosol + linoleic acid (all cis C18:2) n-6 in the cytosol. PLA2 2 16 0 18 - 2, no gene assigned.
- M CDPcholine - + dag hs 18 1 18 - 1 => H+ + pchol hs 18 1 18 - 1 + CMP in the cytosol. CEPTC 18 1 18 - 1, no gene assigned.
- H2O + pchol hs 18 1 18 - 1 => H+ + octadecenoate (n-C18:1) + lpchol hs 18 - 1 in the cytosol. PLA2 2 18 1 18 - 1, no gene assigned.
- H2O + lpchol hs 18 - 1 => H+ + sn-Glycero-3-phosphocholine + octadecenoate (n-C18:1) in the cytosol. LPASE 18 - 1, no gene assigned.
- dag hs 18 1 18 - 2 + M CDPcholine - => H+ + pchol hs 18 1 18 - 2 + CMP in the cytosol. CEPTC 18 1 18 - 2, no gene assigned.
- H2O + pchol hs 18 1 18 - 2 => H+ + linoleic acid (all cis C18:2) n-6 + lpchol hs 18 - 1 in the cytosol. PLA2 2 18 1 18 - 2, no gene assigned.
- dag hs 16 0 16 - 0 + M CDPethanolamine - => H+ + pe hs 16 0 16 - 0 + CMP in the cytosol. CEPTE 16 0 16 - 0, no gene assigned.
- diacylglycerol (homo sapiens, C16:0, C18:1) cytosol + M CDPethanolamine - => H+ + pe hs 16 0 18 - 1 + CMP in the cytosol. CEPTE 16 0 18 - 1, no gene assigned.
- dag hs 16 0 18 - 2 + M CDPethanolamine - => H+ + pe hs 16 0 18 - 2 + CMP in the cytosol. CEPTE 16 0 18 - 2, no gene assigned.
- M CDPethanolamine - + dag hs 18 1 18 - 1 => pe hs 18 1 18 - 1 + H+ + CMP in the cytosol. CEPTE 18 1 18 - 1, no gene assigned.
- dag hs 18 1 18 - 2 + M CDPethanolamine - => H+ + pe hs 18 1 18 - 2 + CMP in the cytosol. CEPTE 18 1 18 - 2, no gene assigned.
- H2O + lpchol hs 18 - 2 => H+ + sn-Glycero-3-phosphocholine + linoleic acid (all cis C18:2) n-6 in the cytosol. LPASE 18 - 2, no gene assigned.